Oscillatoria-nigro-viridis (paromita98/RECONSTRUCTION-OF-GENOME-SCALE-METABOLIC-MODEL): phospholipid remodeling (phosphatidate, yeast)
Organism: an organism or community that the file does not name
17 reactions and 1 gene.

1. Acyl-CoA:2-acyl-sn-glycerol-3-phosphate O-acyltransferase, EC 2.3.1.51
   Acyl-CoA + 2-Acyl-sn-glycerol 3-phosphate => H+ + CoA + 1,2-diacyl-sn-glycerol 3-phosphate  (cytosol)
   Genes: NC_019729_1_2947721_2947161

2. 1-tetradecanoyl-sn-glycerol 3-phosphate O-acyltransferase (n-C12:0), EC 2.3.1.51
   H+ + Dodecanoyl-ACP + 1-dodecanoyl-sn-glycerol 3-phosphate => ACP + 1,2-didodecanoyl-sn-glycerol 3-phosphate  (cytosol)
   Genes: NC_019729_1_2947721_2947161

3. 1-tetradecanoyl-sn-glycerol 3-phosphate O-acyltransferase (n-C14:0), EC 2.3.1.51
   H+ + Myristoyl-ACP + 1-tetradecanoyl-sn-glycerol 3-phosphate <=> ACP + 1,2-ditetradecanoyl-sn-glycerol 3-phosphate  (cytosol)
   Genes: NC_019729_1_2947721_2947161

4. 1-tetradec-7-enoyl-sn-glycerol 3-phosphate O-acyltransferase (n-C14:1), EC 2.3.1.51
   Tetradecenoyl-ACP + 1-tetradec-7-enoyl-sn-glycerol 3-phosphate => ACP + 1,2-ditetradec-7-enoyl-sn-glycerol 3-phosphate  (cytosol)
   Genes: NC_019729_1_2947721_2947161

5. 1-hexadecanoyl-sn-glycerol 3-phosphate O-acyltransferase (n-C16:0), EC 2.3.1.51
   Palmitoyl-ACP + 1-hexadecanoyl-sn-glycerol 3-phosphate => ACP + 1,2-dihexadecanoyl-sn-glycerol 3-phosphate  (cytosol)
   Genes: NC_019729_1_2947721_2947161

6. 1-hexadec-7-enoyl-sn-glycerol 3-phosphate O-acyltransferase (n-C16:1), EC 2.3.1.51
   Hexadecenoyl-ACP + 1-hexadec-9-enoyl-sn-glycerol 3-phosphate => ACP + 1,2-dihexadec-9-enoyl-sn-glycerol 3-phosphate  (cytosol)
   Genes: NC_019729_1_2947721_2947161

7. 1-octadecanoyl-sn-glycerol 3-phosphate O-acyltransferase (n-C18:0), EC 2.3.1.51
   H+ + Octadecanoyl-ACP + 1-octadecanoyl-sn-glycerol 3-phosphate => ACP + 1,2-dioctadecanoyl-sn-glycerol 3-phosphate  (cytosol)
   Genes: NC_019729_1_2947721_2947161

8. 1-octadec-7-enoyl-sn-glycerol 3-phosphate O-acyltransferase (n-C18:1), EC 2.3.1.51
   Octadecenoyl-ACP + 1-octadec-11-enoyl-sn-glycerol 3-phosphate => ACP + 1,2-dioctadec-11-enoyl-sn-glycerol 3-phosphate  (cytosol)
   Genes: NC_019729_1_2947721_2947161

9. palmitoyl-1-acylglycerol-3-phosphate O-acyltransferase, EC 2.3.1.51
   Palmitoyl-CoA + 1-hexadecanoyl-sn-glycerol 3-phosphate => CoA + 1,2-dihexadecanoyl-sn-glycerol 3-phosphate  (cytosol)
   Genes: NC_019729_1_2947721_2947161

10. myristoyl-1-acylglycerol-3-phosphate O-acyltransferase, EC 2.3.1.51
   H+ + Myristoyl-CoA + 1-tetradecanoyl-sn-glycerol 3-phosphate => CoA + 1,2-ditetradecanoyl-sn-glycerol 3-phosphate  (cytosol)
   Genes: NC_019729_1_2947721_2947161

11. stearoyl-1-acylglycerol-3-phosphate O-acyltransferase, EC 2.3.1.51
   H+ + strcoa + 1-octadecanoyl-sn-glycerol 3-phosphate => CoA + 1,2-dioctadecanoyl-sn-glycerol 3-phosphate  (cytosol)
   Genes: NC_019729_1_2947721_2947161

12. isoheptadecanoyl-1-acylglycerol-3-phosphate O-acyltransferase, EC 2.3.1.51
   fa11coa + 1-isoheptadecanoyl-sn-glycerol 3-phosphate => H+ + CoA + 1,2-diisoheptadecanoyl-sn-glycerol 3-phosphate  (cytosol)
   Genes: NC_019729_1_2947721_2947161

13. anteisoheptadecanoyl-1-acylglycerol-3-phosphate O-acyltransferase, EC 2.3.1.51
   fa12coa + 1-anteisoheptadecanoyl-sn-glycerol 3-phosphate => H+ + CoA + 1,2-dianteisoheptadecanoyl-sn-glycerol 3-phosphate  (cytosol)
   Genes: NC_019729_1_2947721_2947161

14. isotetradecanoyl-1-acylglycerol-3-phosphate O-acyltransferase, EC 2.3.1.51
   fa1coa + 1-isotetradecanoyl-sn-glycerol 3-phosphate => H+ + CoA + 1,2-diisotetradecanoyl-sn-glycerol 3-phosphate  (cytosol)
   Genes: NC_019729_1_2947721_2947161

15. isopentadecanoyl-1-acylglycerol-3-phosphate O-acyltransferase, EC 2.3.1.51
   fa3coa + 1-isopentadecanoyl-sn-glycerol 3-phosphate => H+ + CoA + 1,2-diisopentadecanoyl-sn-glycerol 3-phosphate  (cytosol)
   Genes: NC_019729_1_2947721_2947161

16. anteisopentadecanoyl-1-acylglycerol-3-phosphate O-acyltransferase, EC 2.3.1.51
   fa4coa + 1-anteisopentadecanoyl-sn-glycerol 3-phosphate => H+ + CoA + 1,2-dianteisopentadecanoyl-sn-glycerol 3-phosphate  (cytosol)
   Genes: NC_019729_1_2947721_2947161

17. isohexadecanoyl-1-acylglycerol-3-phosphate O-acyltransferase, EC 2.3.1.51
   fa6coa + 1-isohexadecanoyl-sn-glycerol 3-phosphate => H+ + CoA + 1,2-diisohexadecanoyl-sn-glycerol 3-phosphate  (cytosol)
   Genes: NC_019729_1_2947721_2947161